Pentose phosphate pathway in Porphyromonas sp. HMSC077F02
Subsystem of 1739529.0 (lanl/friendlyNets), a genome-scale metabolic model of Porphyromonas sp. HMSC077F02. It holds 6 reactions and 6 genes.
The model file names no subsystems; reactions are grouped by the subsystem or pathway that their identifiers have in BiGG, VMH, KEGG or MetaCyc, so a group may be only a fragment of its pathway.

1. 6-Phospho-D-glucono-1,5-lactone lactonohydrolase, EC 3.1.1.31
   6-phospho-D-glucono-1-5-lactone + H2O → 6-Phospho-D-gluconate + H+  (cytosol)
   Genes: WP_070707138.1

2. 2-deoxy-D-ribose-5-phosphate acetaldehyde-lyase (D-glyceraldehyde-3-phosphate-forming), EC 4.1.2.4
   deoxyribose-5-phosphate ⇌ Acetaldehyde + Glyceraldehyde3-phosphate  (cytosol)
   Genes: WP_018027779.1

3. Sedoheptulose-7-phosphate:D-glyceraldehyde-3-phosphate glycolaldehyde transferase, EC 2.2.1.1
   Sedoheptulose7-phosphate + Glyceraldehyde3-phosphate ⇌ ribose-5-phosphate + D-Xylulose5-phosphate  (cytosol)
   Genes: WP_070707696.1

4. D-ribose-5-phosphate aldose-ketose-isomerase, EC 5.3.1.6
   ribose-5-phosphate ⇌ D-Ribulose5-phosphate  (cytosol)
   Genes: WP_141756245.1

5. D-Ribulose-5-phosphate 3-epimerase, EC 5.1.3.1
   D-Ribulose5-phosphate ⇌ D-Xylulose5-phosphate  (cytosol)
   Genes: WP_070707045.1

6. ATP:D-ribose-5-phosphate diphosphotransferase, EC 2.7.6.1
   ATP + ribose-5-phosphate ⇌ AMP + H+ + PRPP  (cytosol)
   Genes: WP_021903820.1